Retinol metabolism in Apilactobacillus ozensis DSM 23829 = JCM 17196
Subsystem of Lactobacillus ozensis DSM 23829 = JCM 17196 (Tjmoutinho/Lactobacillus), a genome-scale metabolic model of Apilactobacillus ozensis DSM 23829 = JCM 17196. It holds 4 reactions and 8 genes.
The model file names no subsystems; reactions are grouped by the subsystem or pathway that their identifiers have in BiGG, VMH, KEGG or MetaCyc, so a group may be only a fragment of its pathway.

- Palmitoyl-CoA + Retinol <=> CoA + Retinol palmitate in the cytosol. Palmitoyl-CoA:retinol O-acyltransferase (EC 2.3.1.76), encoded by 1423781_._3_._peg_._1097 or 1423781_._3_._peg_._1098.
- Retinol + Acyl-CoA <=> CoA + H+ + Retinyl ester in the cytosol. Acyl-CoA:retinol O-acyltransferase (EC 2.3.1.76), encoded by 1423781_._3_._peg_._1097 or 1423781_._3_._peg_._1098.
- NAD + Retinol <=> NADH + H+ + Retinal in the cytosol. Retinol:NAD+ oxidoreductase (EC 1.1.1.1, 1.1.1.105), encoded by 1423781_._3_._peg_._1905 or 1423781_._3_._peg_._2150 or 1423781_._3_._peg_._2406 or 1423781_._3_._peg_._2407 or 1423781_._3_._peg_._2408 or 1423781_._3_._peg_._493.
- Palmitoyl-CoA + 11-cis-Retinol <=> CoA + 11-cis-Retinyl palmitate in the cytosol. Palmitoyl-CoA:retinol O-acyltransferase (EC 2.3.1.76), encoded by 1423781_._3_._peg_._1097 or 1423781_._3_._peg_._1098.